SRR9274992.asm1 (Gibbons-Lab/2021_microbiome_course_data): Anaplerotic Reactions
Organism: an organism or community that the file does not name
4 reactions and 5 genes.
The model file names no subsystems; reactions are grouped by the subsystem or pathway that their identifiers have in BiGG, VMH, KEGG or MetaCyc, so a group may be only a fragment of its pathway.

1. Malic enzyme (NADP), EC 1.1.1.40
   L-Malate + NADP+ → CO2 + NADPH + Pyruvate  (cytosol)
   Genes: k141_36_7
   Rhea 18253, 18254; KEGG R00216; MetaNetX MNXR101443

2. Inorganic diphosphatase, EC 3.6.1.1
   H2O + Diphosphate → H+ + 2 Phosphate  (cytosol)
   Genes: k141_41_97 or k141_49_43 or k141_8_21
   Rhea 24576, 24577; KEGG R00004; MetaNetX MNXR100808

3. Inorganic triphosphatase, EC 3.6.1.25
   H2O + Inorganic triphosphate → H+ + Phosphate + Diphosphate  (cytosol)
   Genes: k141_49_43 or k141_8_21
   Rhea 14157, 14158; KEGG R00138; MetaNetX MNXR103069

4. Phosphoenolpyruvate carboxylase, EC 4.1.1.31
   CO2 + H2O + Phosphoenolpyruvate → H+ + Oxaloacetate + Phosphate  (cytosol)
   Genes: k141_23_54
   Rhea 23072, 23073; KEGG R00345; MetaNetX MNXR103096